Xylene degradation in Neisseria meningitidis serogroup B (strain M04-240196)
Subsystem of Path2Models BMID000000142741, a genome-scale metabolic model of Neisseria meningitidis serogroup B (strain M04-240196). It holds 1 reaction and 1 gene.
The model assigns no subsystems; reactions are grouped by the KEGG pathway of their KEGG reaction, so a group may be only a fragment of its pathway. Arrows are two-way because the pipeline did not curate directions.

1. 2-Hydroxy-5-methyl-cis,cis-muconate 2-Oxo-5-methyl-cis-muconate isomerase (MNXR30526_i), EC 5.3.2.-
   2-Hydroxy-5-methyl-cis,cis-muconate <-> 5-methyl-2-oxo-3-hexene-1,6-dioate  (intracellular)
   Genes: NMBM04240196_0735
   KEGG R05389